Bacteroides sp. 2_2_4 (cgj-tang/MAMBO_MCMC_run): Vitamin B6 metabolism
Organism: Bacteroides sp.
5 reactions and 3 genes.
The model file names no subsystems; reactions are grouped by the subsystem or pathway that their identifiers have in BiGG, VMH, KEGG or MetaCyc, so a group may be only a fragment of its pathway.

- NAD+ + O-Phospho-4-hydroxy-L-threonine ⇌ 2-Amino-3-oxo-4-phosphonooxybutyrate + H+ + NADH in the cytosol. NAD-dependent threonine 4-phosphate dehydrogenase (EC 1.1.1.262), encoded by 0000000.0.peg.2023 [g641].
- 2-Amino-3-oxo-4-phosphonooxybutyrate + H+ → 3-Amino-2-oxopropyl phosphate + CO2 in the cytosol. 4-hydroxythreonine-4-phosphate dehydrogenase (EC 1.1.1.262), no gene assigned.
- 3-Amino-2-oxopropyl phosphate + 1-deoxy-D-xylulose 5-phosphate → 2 H2O + H+ + Pyridoxine 5'-phosphate + phosphate in the cytosol. pyridoxine 5-phosphate synthase (EC 2.6.99.2), encoded by 0000000.0.peg.4022 [g607].
- O2 + Pyridoxine 5'-phosphate → Hydrogen peroxide + Pyridoxal 5'-phosphate in the cytosol. pyridoxine 5'-phosphate oxidase (EC 1.4.3.5), encoded by 0000000.0.peg.83 [g604].
- H2O + O2 + Pyridoxamine 5'-phosphate → Hydrogen peroxide + Ammonium + Pyridoxal 5'-phosphate in the cytosol. pyridoxamine 5'-phosphate oxidase (EC 1.4.3.5), encoded by 0000000.0.peg.83 [g604].